Valine, leucine and isoleucine degradation in Streptococcus equi subsp. zooepidemicus (strain MGCS10565)
Subsystem of Path2Models BMID000000142049, a genome-scale metabolic model of Streptococcus equi subsp. zooepidemicus (strain MGCS10565). It holds 12 reactions and 8 genes.
The model assigns no subsystems; reactions are grouped by the KEGG pathway of their KEGG reaction, so a group may be only a fragment of its pathway. Arrows are two-way because the pipeline did not curate directions.

- H(+) + CoA + (3S)-3-hydroxy-3-methylglutaryl-CoA(5-) <=> acetoacetyl-CoA(4-) + H2O + acetyl-CoA(4-) in the intracellular. acetyl-CoA:acetoacetyl-CoA C-acetyltransferase (thioester-hydrolysing, carboxymethyl-forming) (EC 2.3.3.10, 4.1.3.5), encoded by Sez_1079.
- CoA + acetoacetyl-CoA(4-) <=> 2 acetyl-CoA(4-) in the intracellular. Acetyl-CoA:acetyl-CoA C-acetyltransferase (EC 2.3.1.16, 2.3.1.9), encoded by Sez_1399 or Sez_1437.
- H2O + L-isoleucine zwitterion + dioxygen <=> NH4(+) + hydrogen peroxide + (S)-3-methyl-2-oxovalerate in the intracellular. L-Isoleucine:oxygen oxidoreductase (deaminating) (EC 1.4.3.2), encoded by Sez_1146.
- 2-oxoglutarate + L-isoleucine zwitterion <=> (S)-3-methyl-2-oxovalerate + L-glutamate in the intracellular. L-Isoleucine:2-oxoglutarate aminotransferase (EC 2.6.1.42, 2.6.1.67), encoded by Sez_1146.
- 2 H(+) + (S)-3-methyl-2-oxovalerate + Thiamine diphosphate <=> CO(2) + 2-Methyl-1-hydroxybutyl-TPP in the intracellular. R07603 (EC 1.2.4.4), encoded by Sez_1219.
- H(+) + [Dihydrolipoyllysine-residue (2-methylpropanoyl)transferase] S-(2-methylbutanoyl)dihydrolipoyllysine + Thiamine diphosphate <=> 2-Methyl-1-hydroxybutyl-TPP + Enzyme N6-(lipoyl)lysine in the intracellular. R07604 (EC 1.2.4.4), encoded by Sez_1219.
- H(+) + NADH(2-) + Enzyme N6-(lipoyl)lysine <=> dihydrolipoylprotein + NAD(+) in the intracellular. enzyme N6-(dihydrolipoyl)lysine:NAD+ oxidoreductase (EC 1.8.1.4), encoded by Sez_1219 or Sez_1220 or Sez_1221 or Sez_1222.
- dihydrolipoylprotein + 2-methylbutanoyl-CoA <=> CoA + [Dihydrolipoyllysine-residue (2-methylpropanoyl)transferase] S-(2-methylbutanoyl)dihydrolipoyllysine in the intracellular. (S)-2-methylbutanoyl-CoA:enzyme N6-(dihydrolipoyl)lysine S-(2-methylbutanoyl)transferase (EC 2.3.1.168), encoded by Sez_1219.
- H(+) + NADH(2-) + NH4(+) + 4-methyl-2-oxopentanoate <=> L-leucine zwitterion + H2O + NAD(+) in the intracellular. L-leucine:NAD+ oxidoreductase (deaminating) (EC 1.4.1.9), encoded by Sez_1146.
- 4-methyl-2-oxopentanoate + L-glutamate <=> L-leucine zwitterion + 2-oxoglutarate in the intracellular. L-Leucine:2-oxoglutarate aminotransferase (EC 2.6.1.42, 2.6.1.6, 2.6.1.67), encoded by Sez_1146.
- 3-methyl-2-oxobutanoate + L-glutamate <=> L-valine zwitterion + 2-oxoglutarate in the intracellular. L-Valine:2-oxoglutarate aminotransferase (EC 2.6.1.42, 2.6.1.6), encoded by Sez_1146.
- H(+) + NADH(2-) + NH4(+) + 3-methyl-2-oxobutanoate <=> L-valine zwitterion + H2O + NAD(+) in the intracellular. L-Valine:NAD+ oxidoreductase(deaminating) (EC 1.4.1.23, 1.4.1.9), encoded by Sez_1146.